Model Exported from COBRA Toolbox (emilpaulitz/PCM): MetaCyc:L-citrulline biosynthesis
Organism: an organism or community that the file does not name
5 reactions and 6 genes.

- H2O, water + Glutamine -> Ammonia + Glutamate in the chloroplast. L-glutamine amidohydrolase (EC 1.4.7.1, 2.6.1.85, 6.3.4.2, 6.3.5.5), encoded by ATws_4_2G27940 or ATws_4_2G39800 or ATws_4_5G13010 or ATws_4_5G52030.
- alpha-Ketoglutarate, 2-Oxoglutarate + L-Ornithine + H+, proton <-> Glutamate + L-glutamic in the chloroplast. L-ornithine:2-oxo-acid aminotransferase (EC 2.6.1.13), no gene assigned. Evidence and GPR from Uniprot or BRENDA
- L-glutamic <-> H2O, water + H+, proton + (S)-1-pyrroline-5-carboxylate in the chloroplast. (spontaneous), no gene assigned.
- H2O, water + L-Arginine <-> L-Ornithine + Urea in the chloroplast. L-arginine amidinohydrolase (EC 3.5.3.1), encoded by At4g08870. Imported from aragem model, gpr from Uniprot
- L-Ornithine + Carbamoyl phosphate <-> Orthophosphate + L-Citrulline in the chloroplast. Carbamoyl-phosphate:L-ornithine carbamoyltransferase (EC 2.1.3.3), encoded by ATws_4_1G68000.